AGORA 1.03 Bartonella quintana Toulouse: Glycolysis/gluconeogenesis
Organism: Bartonella quintana Toulouse
20 reactions and 18 genes.

1. alcohol dehydrogenase (ethanol), EC 1.1.1.1, 1.1.1.71
   ethanol + NAD+ <=> acetaldehyde + H+ + NADH  (cytosol)
   Genes: 283165.6.peg.657

2. Aldehyde Dehydrogenase (Acetaldehyde, NAD), EC 1.2.1.3, 1.2.1.5
   acetaldehyde + H2O + NAD+ => acetate + 2 H+ + NADH  (cytosol)
   Genes: 283165.6.peg.359

3. Acetyl Coenzyme A Synthetase, EC 6.2.1.1
   acetate + ATP + CoA => Acetyl-CoA + AMP + Diphosphate  (cytosol)
   Genes: 283165.6.peg.1500

4. pyruvate dehydrogenase (dihydrolipoamide) reversible, EC 2.3.1.12, 2.3.1.168
   S-Acetyldihydrolipoamide + CoA <=> Acetyl-CoA + dihydrolipoamide  (cytosol)
   Genes: 283165.6.peg.616

5. pyruvate dehydrogenase (dihydrolipoamide dehydrogenase)
   dihydrolipoamide + NAD+ => H+ + lipoamide + NADH  (cytosol)
   Genes: 283165.6.peg.1637 or 283165.6.peg.617

6. pyruvate dehydrogenase (lipoamide), EC 1.2.4.1
   H+ + lipoamide + pyruvate => S-Acetyldihydrolipoamide + CO2  (cytosol)

7. Enolase, EC 4.2.1.11
   D-Glycerate 2-phosphate <=> H2O + Phosphoenolpyruvate  (cytosol)
   Genes: 283165.6.peg.611

8. Pyruvate Kinase, EC 2.7.1.40
   ADP + H+ + Phosphoenolpyruvate => ATP + pyruvate  (cytosol)
   Genes: 283165.6.peg.1468

9. L-Lactate Dehydrogenase, EC 1.1.1.27
   (S)-lactate + NAD+ <=> H+ + NADH + pyruvate  (cytosol)
   Genes: 283165.6.peg.331

10. Pyruvate,phosphate dikinase., EC 2.7.9.1
   ATP + phosphate + pyruvate => AMP + H+ + Phosphoenolpyruvate + Diphosphate  (cytosol)
   Genes: 283165.6.peg.482

11. Fructose-Bisphosphate Aldolase, EC 4.1.2.13
   D-Fructose 1,6-bisphosphate <=> Dihydroxyacetone phosphate + Glyceraldehyde 3-phosphate  (cytosol)
   Genes: 283165.6.peg.1460

12. Triose-Phosphate Isomerase, EC 5.3.1.1
   Dihydroxyacetone phosphate <=> Glyceraldehyde 3-phosphate  (cytosol)
   Genes: 283165.6.peg.607

13. Glyceraldehyde-3-Phosphate Dehydrogenase, EC 1.2.1.12, 1.2.1.59
   Glyceraldehyde 3-phosphate + NAD+ + phosphate <=> 3-Phospho-D-glyceroyl phosphate + H+ + NADH  (cytosol)
   Genes: 283165.6.peg.1462 or 283165.6.peg.1463

14. Phosphoglycerate Kinase, EC 2.7.2.3
   3-Phospho-D-glycerate + ATP <=> 3-Phospho-D-glyceroyl phosphate + ADP  (cytosol)
   Genes: 283165.6.peg.1461

15. Fructose-Bisphosphatase, EC 3.1.3.11
   D-Fructose 1,6-bisphosphate + H2O => D-Fructose 6-phosphate + phosphate  (cytosol)
   Genes: 283165.6.peg.917

16. beta-D-Glucose 6-phosphate ketol-isomerase, EC 5.3.1.9
   beta-D-glucose 6-phosphate <=> D-Fructose 6-phosphate  (cytosol)
   Genes: 283165.6.peg.163

17. Glucose-6-Phosphate Isomerase, EC 5.3.1.9
   D-Glucose 6-phosphate <=> D-Fructose 6-phosphate  (cytosol)
   Genes: 283165.6.peg.163

18. Phosphoglycerate Mutase, EC 5.4.2.1, 5.4.2.11, 5.4.2.12
   D-Glycerate 2-phosphate <=> 3-Phospho-D-glycerate  (cytosol)
   Genes: 283165.6.peg.1166

19. Phosphoglucomutase, EC 5.4.2.2, 5.4.2.5, 5.4.2.8
   D-Glucose 1-phosphate <=> D-Glucose 6-phosphate  (cytosol)

20. alpha-D-Glucose 6-phosphate ketol-isomerase, EC 5.1.3.15, 5.3.1.9
   D-Glucose 6-phosphate <=> beta-D-glucose 6-phosphate  (cytosol)
   Genes: 283165.6.peg.163